2-Acyl-sn-glycero-3-phosphoglycerol (N-C16:0) metabolism (SMP0693066)

Organism: Tannerella forsythia
Category: Metabolite Pathway / Metabolic
Propagated by homology from SMP0653536

Summary:
The metabolism of 1-Acyl-sn-glycero-3-phosphoethanolamine compounds represents a tightly coordinated sequence of biosynthetic and degradative processes that connect lipid metabolism with central carbon pathways such as glycolysis. The pathway typically begins with the formation of glycerol 3-phosphate, generated through the NADPH-dependent reduction of dihydroxyacetone phosphate (DHAP) by glycerol-3-phosphate dehydrogenase, linking the lipid pathway to glycolytic intermediates. This glycerol 3-phosphate then serves as a foundational scaffold for phospholipid biosynthesis. In the first acylation step, glycerol-3-phosphate acyltransferase transfers an acyl group from a corresponding acyl-CoA (such as lauroyl-, myristoyl-, or palmitoyl-CoA) to the sn-1 position, producing a lysophosphatidic acid (LysoPA) species. A second acyl chain, typically unsaturated, is added at the sn-2 position by 1-acylglycerol-3-phosphate O-acyltransferase, forming a fully acylated phosphatidic acid (PA). This PA is then activated by CDP-diglyceride synthetase using cytidine triphosphate (CTP) to yield CDP-diacylglycerol (CDP-DG), a key intermediate in the biosynthesis of phospholipids. Through the action of phosphatidylserine synthase, L-serine is incorporated to form phosphatidylserine (PS), which is subsequently decarboxylated by phosphatidylserine decarboxylase to produce phosphatidylethanolamine (PE). This PE can then undergo N-acylation of its ethanolamine headgroup, catalyzed by phospholipase A1, which transfers an additional acyl group (often saturated) from an acyl-CoA to form 1-Acyl-sn-glycero-3-phosphoethanolamine (N-acyl-PE). At this point, the N-acyl-PE molecule may function as a membrane-associated signaling or structural lipid. However, it can also be routed back into central metabolism. Glycerophosphoryl diester phosphodiesterase hydrolyzes the compound to yield 1-acyl-sn-glycerol 3-phosphate, ethanolamine, and a proton. The liberated ethanolamine is further catabolized by ethanolamine ammonia-lyase, which converts it into acetaldehyde and ammonia. Acetaldehyde is then oxidized by acetaldehyde dehydrogenase in the presence of NAD⁺ and Coenzyme A to form acetyl-CoA, a core metabolic intermediate that feeds directly into the TCA cycle or glycolysis via the acetyl-CoA.